Sulfur metabolism - Mycobacterium sp. MOTT36Y
KEGG pathway mmm00920
Organism: Mycobacterium sp. MOTT36Y (Prokaryotes > Bacteria > Actinomycetota > Mycobacterium)
Projected from a reference pathway through KEGG orthologs, so not all of it need apply to this organism.
Class: Metabolism > Energy metabolism

Assimilatory sulfate reduction, sulfate => H2S (module M00176, complete in this genome)
1) Sulfate <=> Adenylyl sulfate. ATP + Sulfate <=> Diphosphate + Adenylyl sulfate (R00529, EC 2.7.7.4). Catalysed by bifunctional enzyme CysN/CysC: W7S_06485; sulfate adenylyltransferase subunit 2: W7S_06480; sulfate adenylyltransferase: sat (W7S_06020).
2) Adenylyl sulfate => 3'-Phosphoadenylyl sulfate. ATP + Adenylyl sulfate <=> ADP + 3'-Phosphoadenylyl sulfate (R00509, EC 2.7.1.25). Catalysed by adenylylsulfate kinase: W7S_06015; bifunctional enzyme CysN/CysC: W7S_06485.
3) 3'-Phosphoadenylyl sulfate => Sulfite. Thioredoxin + 3'-Phosphoadenylyl sulfate <=> Thioredoxin disulfide + Sulfite + Adenosine 3',5'-bisphosphate (R02021, EC 1.8.4.8). Catalysed by phosphoadenosine phosphosulfate reductase: W7S_07880.
4) Sulfite <=> Hydrogen sulfide. Hydrogen sulfide + 3 NADP+ + 3 H2O <=> Sulfite + 3 NADPH + 3 H+ (R00858, EC 1.8.1.2). Catalysed by sulfite reductase (NADPH) flavoprotein alpha-component: W7S_09305, W7S_09560. Alternatively: Hydrogen sulfide + 6 Oxidized ferredoxin + 3 H2O <=> Sulfite + 6 Reduced ferredoxin + 6 H+ (R00859, EC 1.8.7.1). Catalysed by sulfite reductase (ferredoxin): W7S_07885, W7S_09980.

Cysteine biosynthesis, serine => cysteine (module M00021, complete in this genome)
1) L-Serine => O-Acetyl-L-serine. L-Serine + Acetyl-CoA <=> O-Acetyl-L-serine + CoA (R00586, EC 2.3.1.30). Catalysed by serine O-acetyltransferase: W7S_09530.
2) O-Acetyl-L-serine + Hydrogen sulfide => L-Cysteine. O-Acetyl-L-serine + Hydrogen sulfide <=> L-Cysteine + Acetate (R00897, EC 2.5.1.47). Catalysed by cysteine synthase: W7S_01905, W7S_09535.

Further reactions
- 3'-Phosphoadenylyl sulfate => Adenylyl sulfate. 3'-Phosphoadenylyl sulfate + H2O <=> Adenylyl sulfate + Orthophosphate (R00508, EC 3.1.3.7). Catalysed by 3'(2'), 5'-bisphosphate nucleotidase: W7S_09795, W7S_11405; bifunctional oligoribonuclease and PAP phosphatase NrnA: W7S_17605.
- O-Succinyl-L-homoserine + Hydrogen sulfide => Succinate + L-Homocysteine. O-Succinyl-L-homoserine + Hydrogen sulfide <=> L-Homocysteine + Succinate (R01288, EC 2.5.1.48, 2.5.1.-). Catalysed by cystathionine gamma-synthase: W7S_05425; O-succinylhomoserine sulfhydrylase: W7S_23505.
- Methanethiol => Dimethyl sulfide. S-Adenosyl-L-methionine + Methanethiol <=> S-Adenosyl-L-homocysteine + Dimethyl sulfide (R11546, EC 2.1.1.334). Catalysed by methanethiol S-methyltransferase: W7S_20265.
- Thiosulfate => Sulfite. Thiosulfate + Cyanide ion <=> Sulfite + Thiocyanate (R01931, EC 2.8.1.1). Catalysed by thiosulfate/3-mercaptopyruvate sulfurtransferase: W7S_03250, W7S_09925, W7S_20555.
- L-Homoserine => O-Succinyl-L-homoserine. Succinyl-CoA + L-Homoserine <=> CoA + O-Succinyl-L-homoserine (R01777, EC 2.3.1.46). Catalysed by homoserine O-acetyltransferase/O-succinyltransferase: metX (W7S_20870).
- Alkanesulfonate => Sulfite. Alkanesulfonate + Reduced FMN + Oxygen <=> Aldehyde + FMN + Sulfite + H2O (R07210, EC 1.14.14.5). Catalysed by alkanesulfonate monooxygenase: W7S_16330, W7S_22730.
- Methanesulfonic acid => Sulfite. Methanesulfonic acid + Reduced FMN + Oxygen <=> FMN + Sulfite + H2O + Formaldehyde (R10206, EC 1.14.14.34, 1.14.14.5). Catalysed by alkanesulfonate monooxygenase: W7S_16330, W7S_22730.

Other genes on the map
- W7S_07875: sulfate/thiosulfate import ATP-binding protein CysA [K02045; EC 7.3.2.3]
- W7S_07865: sulfate ABC transporter, permease protein CysT [K02046]
- W7S_07870: cysW [K02047]
- W7S_12270: ABC transporter, substrate-binding protein, aliphatic sulfonates family protein [K15553]
- W7S_16260: ABC transporter substrate-binding protein [K15553]
- W7S_24225: sulfonate binding protein [K15553]
- W7S_11720: aliphatic sulfonate ABC transporter permease [K15554]
- W7S_12260: putative ABC transporter transmembrane subunit [K15554]
- W7S_16255: ABC transporter permease [K15554]
- W7S_11725: putative aliphatic sulfonates transport ATP-binding protein SsuB [K15555; EC 7.6.2.14]
- W7S_12265: ABC transporter [K15555; EC 7.6.2.14]
- W7S_16250: ABC transporter ATP-binding protein [K15555; EC 7.6.2.14]
- W7S_07860: subI [K23163]

Modules complete in this genome
- Cysteine biosynthesis, serine => cysteine (M00021)
- Assimilatory sulfate reduction, sulfate => H2S (M00176)
